HepG2 (SysBioChalmers/EnzymeConstrained_humanModels): Arginine and proline metabolism
Organism: an organism or community that the file does not name
98 reactions and 64 genes.

1. HMR_3809, EC 2.1.3.3
   citrulline + Pi <-> carbamoyl-phosphate + ornithine  (mitochondria)
   Genes: OTC

2. HMR_3807, EC 2.6.1.13
   AKG + ornithine <-> glutamate + L-glutamate 5-semialdehyde  (mitochondria)
   Genes: OAT

3. HMR_3806, EC 1.5.1.12
   glutamate + H+ + NADH <-> H2O + L-glutamate 5-semialdehyde + NAD+  (mitochondria)
   Genes: ALDH4A1

4. HMR_3820, EC 1.5.1.12
   1-pyrroline-5-carboxylate + H2O <-> L-glutamate 5-semialdehyde  (mitochondria)
   Genes: ALDH4A1

5. HMR_3895, EC 2.7.2.11
   ATP + glutamate -> ADP + glutamyl-5-phosphate  (mitochondria)
   Genes: ALDH18A1

6. HMR_3897, EC 1.2.1.41
   glutamyl-5-phosphate + H+ + NADPH -> L-glutamate 5-semialdehyde + NADP+ + Pi  (mitochondria)
   Genes: ALDH18A1

7. HMR_8416
   acetyl-CoA + glutamate -> CoA + N-acetyl-L-glutamate  (mitochondria)
   Genes: NAGS

8. HMR_3816, EC 3.5.3.1
   arginine + H2O -> ornithine + urea  (cytosol)
   Genes: ARG2 or ARG1

9. HMR_4212, EC 4.1.1.17
   ornithine -> CO2 + putrescine  (cytosol)
   Genes: ODC1

10. HMR_4075, EC 2.5.1.16
   putrescine + S-adenosylmethioninamine -> 5-methylthioadenosine + H+ + spermidine  (cytosol)
   Genes: SRM

11. HMR_5384, EC 2.4.2.28
   5-methylthioadenosine + Pi -> adenine + methylthioribose-1p  (cytosol)
   Genes: MTAP

12. HMR_4077, EC 2.5.1.16, 2.5.1.22
   S-adenosylmethioninamine + spermidine -> 5-methylthioadenosine + H+ + spermine  (cytosol)
   Genes: SMS or SRM

13. HMR_6929, EC 2.3.1.57
   CoA + N1-acetylspermine <-> acetyl-CoA + spermine  (cytosol)
   Genes: SAT1 or SAT2

14. HMR_6938, EC 2.3.1.57
   CoA + N1-acetylspermidine <-> acetyl-CoA + spermidine  (cytosol)
   Genes: SAT1 or SAT2

15. HMR_6940
   CoA + N8-acetylspermidine <-> acetyl-CoA + spermidine  (cytosol)

16. HMR_6956
   CoA + N1,N12-diacetylspermine <-> acetyl-CoA + N1-acetylspermine  (cytosol)

17. HMR_6960
   CoA + N1,N8-diacetylspermidine <-> acetyl-CoA + N1-acetylspermidine  (cytosol)

18. HMR_8603, EC 2.3.1.57
   acetyl-CoA + putrescine -> CoA + N-acetylputrescine  (cytosol)
   Genes: SAT1 or SAT2

19. HMR_8604, EC 1.4.3.4
   H2O + N-acetylputrescine + O2 -> H2O2 + N4-acetylaminobutanal + NH3  (cytosol)
   Genes: AOC1 or MAOB or AOC3 or AOC2 or MAOA

20. HMR_8605, EC 1.2.1.3
   H2O + N4-acetylaminobutanal + NAD+ -> 4-acetamidobutanoate + H+ + NADH  (cytosol)
   Genes: ALDH3A2 or ALDH2 or ALDH1B1 or ALDH9A1 or ALDH7A1

21. HMR_6961, EC 1.5.3.13, 1.5.3.16
   H2O + N1-acetylspermidine + O2 -> acetamidopropanal + H2O2 + putrescine  (cytosol)
   Genes: SMOX or PAOX

22. HMR_8606, EC 1.4.3.22
   H2O + O2 + putrescine -> 4-aminobutanal + H2O2 + NH3  (cytosol)
   Genes: AOC1 or AOC2

23. HMR_6958, EC 1.5.3.13, 1.5.3.16
   H2O + N1-acetylspermine + O2 -> acetamidopropanal + H2O2 + spermidine  (cytosol)
   Genes: SMOX or PAOX

24. HMR_6941, EC 1.4.3.6, 1.4.3.21, 1.4.3.22
   H2O + O2 + spermidine -> H2O2 + NH3 + spermidine monoaldehyde 1  (cytosol)
   Genes: AOC1 or AOC3 or AOC2

25. HMR_6947, EC 1.4.3.6, 1.4.3.21, 1.4.3.22
   H2O + O2 + spermidine monoaldehyde 1 -> H2O2 + NH3 + spermidine dialdehyde  (cytosol)
   Genes: AOC1 or AOC3 or AOC2

26. HMR_6953, EC 1.2.1.-
   H2O + NAD+ + spermidine monoaldehyde 1 -> H+ + NADH + putreanine  (cytosol)
   Genes: FAR2 or ALDH8A1 or FAR1

27. HMR_6944, EC 1.4.3.6, 1.4.3.21, 1.4.3.22
   H2O + O2 + spermidine -> H2O2 + NH3 + spermidine monoaldehyde 2  (cytosol)
   Genes: AOC1 or AOC3 or AOC2

28. HMR_6950, EC 1.4.3.6, 1.4.3.21, 1.4.3.22
   H2O + O2 + spermidine monoaldehyde 2 -> H2O2 + NH3 + spermidine dialdehyde  (cytosol)
   Genes: AOC1 or AOC3 or AOC2

29. HMR_6954, EC 1.2.1.-
   H2O + NAD+ + spermidine monoaldehyde 2 -> H+ + isoputreanine + NADH  (cytosol)
   Genes: FAR2 or ALDH8A1 or FAR1

30. HMR_6965, EC 2.5.1.46
   dehydrospermidine + H+ + NADH <-> NAD+ + spermidine  (cytosol)
   Genes: DHPS

31. HMR_6967, EC 2.5.1.46
   1,3-diaminopropane + deoxyhypusine <-> lysine + spermidine  (cytosol)
   Genes: DHPS

32. HMR_6931, EC 1.4.3.6, 1.4.3.21, 1.4.3.22
   H2O + O2 + spermine -> H2O2 + NH3 + spermine monoaldehyde  (cytosol)
   Genes: AOC1 or AOC3 or AOC2

33. HMR_6934, EC 1.4.3.6, 1.4.3.21, 1.4.3.22
   H2O + O2 + spermine monoaldehyde -> H2O2 + NH3 + spermine dialdehyde  (cytosol)
   Genes: AOC1 or AOC3 or AOC2

34. HMR_6973, EC 1.2.1.-
   H+ + NADH + spermic acid 1 <-> H2O + NAD+ + spermine monoaldehyde  (cytosol)
   Genes: FAR2 or ALDH8A1 or FAR1

35. HMR_8425, EC 3.5.1.14
   H2O + N-acetylornithine <-> acetate + ornithine  (cytosol)
   Genes: ABHD14A-ACY1 or ACY1

36. HMR_3832, EC 3.5.3.6
   arginine + H2O -> citrulline + NH3  (cytosol)

37. HMR_3956, EC 4.2.1.1
   CO2 + H2O -> H+ + HCO3-  (mitochondria)
   Genes: CA5B or CA5A

38. HMR_4073, EC 4.1.1.50
   H+ + SAM -> CO2 + S-adenosylmethioninamine  (cytosol)
   Genes: AMD1

39. HMR_4190, EC 1.14.13.39
   arginine + H+ + NADPH + O2 <-> H2O + N-(omega)-hydroxyarginine + NADP+  (cytosol)
   Genes: NOS2 or NOS1 or NOS3 or ENSG00000167494 or ENSG00000264216

40. HMR_3993, EC 1.14.13.39
   H+ + 2 N-(omega)-hydroxyarginine + NADPH + 2 O2 -> 2 citrulline + 2 H2O + NADP+ + 2 NO  (cytosol)
   Genes: NOS2 or NOS1 or NOS3 or ENSG00000167494 or ENSG00000264216

41. HMR_4191, EC 4.1.1.19
   arginine -> agmatine + CO2  (mitochondria)
   Genes: AZIN2

42. HMR_4424, EC 3.5.3.11
   agmatine + H2O -> putrescine + urea  (mitochondria)
   Genes: AGMAT

43. L-Ornithine Carboxy-Lyase (Putrescine-Forming), EC 4.1.1.17
   ornithine -> CO2 + putrescine  (extracellular)
   Genes: ODC1

44. HMR_4423, EC 1.4.3.10, 1.4.3.6
   H2O + O2 + putrescine -> 4-aminobutanal + H2O2 + NH3  (extracellular)
   Genes: AOC1 or AOC3 or AOC2

45. HMR_4583, EC 2.1.1.2
   creatine + SAH <-> guanidinoacetate + SAM  (cytosol)
   Genes: GAMT

46. HMR_6932, EC 1.4.3.6, 1.4.3.21, 1.4.3.22
   H2O + O2 + spermine -> H2O2 + NH3 + spermine monoaldehyde  (extracellular)
   Genes: AOC1 or AOC3 or AOC2

47. HMR_6935, EC 1.4.3.6, 1.4.3.21, 1.4.3.22
   H2O + O2 + spermine monoaldehyde -> H2O2 + NH3 + spermine dialdehyde  (extracellular)
   Genes: AOC1 or AOC3 or AOC2

48. HMR_6942, EC 1.4.3.6, 1.4.3.21, 1.4.3.22
   H2O + O2 + spermidine -> H2O2 + NH3 + spermidine monoaldehyde 1  (extracellular)
   Genes: AOC1 or AOC3 or AOC2

49. HMR_6948, EC 1.4.3.6, 1.4.3.21, 1.4.3.22
   H2O + O2 + spermidine monoaldehyde 1 -> H2O2 + NH3 + spermidine dialdehyde  (extracellular)
   Genes: AOC1 or AOC3 or AOC2

50. HMR_6945, EC 1.4.3.6, 1.4.3.21, 1.4.3.22
   H2O + O2 + spermidine -> H2O2 + NH3 + spermidine monoaldehyde 2  (extracellular)
   Genes: AOC1 or AOC3 or AOC2

51. HMR_6951, EC 1.4.3.6, 1.4.3.21, 1.4.3.22
   H2O + O2 + spermidine monoaldehyde 2 -> H2O2 + NH3 + spermidine dialdehyde  (extracellular)
   Genes: AOC1 or AOC3 or AOC2

52. HMR_6955, EC 2.6.1.82
   1-pyrroline + H2O <-> 4-aminobutanal  (mitochondria)

53. HMR_4605, EC 1.2.1.3
   4-aminobutanal + H2O + NADP+ -> 4-aminobutyrate + H+ + NADPH  (mitochondria)
   Genes: ALDH3A2 or ALDH2 or ALDH1B1 or ALDH9A1 or ALDH7A1

54. HMR_6957
   CoA + N1,N12-diacetylspermine <-> acetyl-CoA + N1-acetylspermine  (peroxisome)

55. HMR_6930, EC 2.3.1.57
   CoA + N1-acetylspermine <-> acetyl-CoA + spermine  (peroxisome)
   Genes: SAT1 or SAT2

56. HMR_6939, EC 2.3.1.57
   CoA + N1-acetylspermidine <-> acetyl-CoA + spermidine  (peroxisome)
   Genes: SAT1 or SAT2

57. HMR_6943, EC 1.4.3.6, 1.4.3.21, 1.4.3.22
   H2O + O2 + spermidine -> H2O2 + NH3 + spermidine monoaldehyde 1  (peroxisome)
   Genes: AOC1 or AOC3 or AOC2

58. HMR_6949, EC 1.4.3.6, 1.4.3.21, 1.4.3.22
   H2O + O2 + spermidine monoaldehyde 1 -> H2O2 + NH3 + spermidine dialdehyde  (peroxisome)
   Genes: AOC1 or AOC3 or AOC2

59. HMR_6946, EC 1.4.3.6, 1.4.3.21, 1.4.3.22
   H2O + O2 + spermidine -> H2O2 + NH3 + spermidine monoaldehyde 2  (peroxisome)
   Genes: AOC1 or AOC3 or AOC2

60. HMR_6952, EC 1.4.3.6, 1.4.3.21, 1.4.3.22
   H2O + O2 + spermidine monoaldehyde 2 -> H2O2 + NH3 + spermidine dialdehyde  (peroxisome)
   Genes: AOC1 or AOC3 or AOC2

61. HMR_6933, EC 1.4.3.6, 1.4.3.21, 1.4.3.22
   H2O + O2 + spermine -> H2O2 + NH3 + spermine monoaldehyde  (peroxisome)
   Genes: AOC1 or AOC3 or AOC2

62. HMR_6936, EC 1.4.3.6, 1.4.3.21, 1.4.3.22
   H2O + O2 + spermine monoaldehyde -> H2O2 + NH3 + spermine dialdehyde  (peroxisome)
   Genes: AOC1 or AOC3 or AOC2

63. HMR_6959, EC 1.5.3.13, 1.5.3.16
   H2O + N1-acetylspermine + O2 -> acetamidopropanal + H2O2 + spermidine  (peroxisome)
   Genes: SMOX or PAOX

64. HMR_6963, EC 1.5.3.13, 1.5.3.16
   H2O + N1,N12-diacetylspermine + O2 -> acetamidopropanal + H2O2 + N1-acetylspermidine  (cytosol)
   Genes: SMOX or PAOX

65. HMR_6964, EC 1.5.3.13, 1.5.3.16
   H2O + N1,N12-diacetylspermine + O2 -> acetamidopropanal + H2O2 + N1-acetylspermidine  (peroxisome)
   Genes: SMOX or PAOX

66. HMR_6962, EC 1.5.3.13, 1.5.3.16
   H2O + N1-acetylspermidine + O2 -> acetamidopropanal + H2O2 + putrescine  (peroxisome)
   Genes: SMOX or PAOX

67. HMR_6966, EC 2.5.1.46
   1,3-diaminopropane + 1-pyrroline <-> dehydrospermidine  (cytosol)
   Genes: DHPS

68. HMR_8426, EC 3.5.3.1
   arginine + H2O -> ornithine + urea  (mitochondria)
   Genes: ARG2 or ARG1

69. HMR_8427, EC 2.7.3.2
   ADP + creatine-phosphate + 2 H+ <-> ATP + creatine  (mitochondria)
   Genes: CKM or CKMT2 or CKB or CKMT1A or CKMT1B

70. HMR_8431
   creatine-phosphate + 2 H+ -> creatinine + Pi  (cytosol)

71. HMR_8432, EC 1.5.8.3
   FAD + sarcosine + THF -> 5,10-methylene-THF + FADH2 + glycine  (mitochondria)
   Genes: SARDH

72. HMR_8607
   4-methylthio-2-oxobutanoic acid + glutamine + 2 H+ -> glutamate + methionine  (cytosol)

73. HMR_8608, EC 1.4.3.3
   D-proline + O2 -> 1-pyrroline-2-carboxylate + H2O2  (cytosol)
   Genes: DAO

74. HMR_3819, EC 1.5.1.12
   1-pyrroline-5-carboxylate + H2O <-> L-glutamate 5-semialdehyde  (cytosol)
   Genes: ALDH4A1

75. HMR_3833, EC 1.5.1.2
   1-pyrroline-5-carboxylate + H+ + NADPH -> NADP+ + proline  (cytosol)
   Genes: PYCR3 or PYCR2 or PYCR1 or LEFTY1

76. HMR_4776, EC 1.14.11.2
   AKG + O2 + proline -> CO2 + succinate + trans-4-hydroxy-L-proline  (cytosol)
   Genes: P4HA2 or P4HA1 or P4HA3

77. HMR_4778, EC 1.5.1.2
   NAD+ + trans-4-hydroxy-L-proline -> H+ + L-1-pyrroline-3-hydroxy-5-carboxylate + NADH  (cytosol)
   Genes: PYCR3 or PYCR2 or PYCR1 or LEFTY1

78. HMR_4780, EC 1.5.1.2
   NADP+ + trans-4-hydroxy-L-proline -> H+ + L-1-pyrroline-3-hydroxy-5-carboxylate + NADPH  (cytosol)
   Genes: PYCR3 or PYCR2 or PYCR1 or LEFTY1

79. HMR 4782, EC 1.5.99.-
   2 H+ + O2 + trans-4-hydroxy-L-proline -> 2 H2O + L-1-pyrroline-3-hydroxy-5-carboxylate  (cytosol)

80. HMR_8610, EC 1.5.99.8
   FAD + proline -> 1-pyrroline-5-carboxylate + FADH2  (cytosol)
   Genes: PRODH2

81. HMR_3835, EC 1.5.1.2
   1-pyrroline-5-carboxylate + H+ + NADH -> NAD+ + proline  (cytosol)
   Genes: PYCR3 or PYCR2 or PYCR1 or LEFTY1

82. HMR_3837, EC 1.5.1.2
   1-pyrroline-5-carboxylate + H+ + NADH -> NAD+ + proline  (mitochondria)
   Genes: PYCR3 or PYCR2 or PYCR1 or LEFTY1

83. HMR_3838, EC 1.5.99.8
   1-pyrroline-5-carboxylate + ubiquinol <-> proline + ubiquinone  (mitochondria)
   Genes: PRODH or PRODH2

84. L-Proline, 2-Oxoglutarate:Oxygen Oxidoreductase (4-Hydroxylating), EC 1.14.11.2
   AKG + O2 + proline -> CO2 + succinate + trans-4-hydroxy-L-proline  (mitochondria)
   Genes: P4HA2 or P4HA1 or P4HA3

85. HMR_4779, EC 1.5.1.2
   NAD+ + trans-4-hydroxy-L-proline -> H+ + L-1-pyrroline-3-hydroxy-5-carboxylate + NADH  (mitochondria)
   Genes: PYCR3 or PYCR2 or PYCR1 or LEFTY1

86. HMR_4784, EC 1.5.1.12
   2 H2O + L-1-pyrroline-3-hydroxy-5-carboxylate + NAD+ -> H+ + L-erythro-4-hydroxyglutamate + NADH  (mitochondria)
   Genes: ALDH4A1

87. HMR_4786, EC 2.6.1.1, 2.6.1.23
   AKG + L-erythro-4-hydroxyglutamate -> 4-hydroxy-2-oxoglutarate + glutamate  (mitochondria)
   Genes: GOT1 or GOT2

88. HMR_4787, EC 4.1.3.16
   4-hydroxy-2-oxoglutarate -> glyoxalate + pyruvate  (mitochondria)
   Genes: HOGA1

89. HMR_8097, EC 1.5.1.12
   H+ + L-erythro-4-hydroxyglutamate + NADH <-> H2O + L-4-hydroxyglutamate semialdehyde + NAD+  (mitochondria)
   Genes: ALDH4A1

90. HMR_8096, EC 1.5.1.12
   H2O + L-1-pyrroline-3-hydroxy-5-carboxylate <-> L-4-hydroxyglutamate semialdehyde  (mitochondria)
   Genes: ALDH4A1

91. HMR_8098, EC 2.6.1.21
   L-erythro-4-hydroxyglutamate + OAA -> 4-hydroxy-2-oxoglutarate + aspartate  (mitochondria)
   Genes: GOT2

92. HMR_4785, EC 1.5.1.12
   2 H2O + L-1-pyrroline-3-hydroxy-5-carboxylate + NADP+ -> H+ + L-erythro-4-hydroxyglutamate + NADPH  (mitochondria)
   Genes: ALDH4A1

93. HMR_4781, EC 1.5.1.2
   NADP+ + trans-4-hydroxy-L-proline -> H+ + L-1-pyrroline-3-hydroxy-5-carboxylate + NADPH  (mitochondria)
   Genes: PYCR3 or PYCR2 or PYCR1 or LEFTY1

94. HMR 4783, EC 1.5.99.-
   2 H+ + O2 + trans-4-hydroxy-L-proline -> 2 H2O + L-1-pyrroline-3-hydroxy-5-carboxylate  (mitochondria)

95. HMR_8611, EC 1.5.99.8
   FAD + proline -> 1-pyrroline-5-carboxylate + FADH2  (mitochondria)
   Genes: PRODH or PRODH2

96. HMR_8609, EC 1.5.1.2
   1-pyrroline-5-carboxylate + H+ + NADPH -> NADP+ + proline  (mitochondria)
   Genes: PYCR3 or PYCR2 or PYCR1 or LEFTY1

97. HMR_4606, EC 6.3.2.11
   4-aminobutyrate + ATP + histidine -> AMP + homocarnosine + PPi  (cytosol)
   Genes: CARNS1

98. HMR_4607, EC 3.4.13.18, 3.4.13.20
   H2O + homocarnosine -> 4-aminobutyrate + histidine  (cytosol)
   Genes: CNDP2 or CNDP1

Genes: ALDH4A1, OAT, OTC, ARG2, ARG1, PYCR3, PYCR2, PYCR1, LEFTY1, PRODH, PRODH2, ALDH18A1, CA5B, CA5A, NOS2, NOS1, NOS3, ENSG00000167494, ENSG00000264216, AMD1, SRM, SMS, AZIN2, ODC1, AOC1, AOC3, AOC2, AGMAT, GAMT, ALDH3A2, ALDH2, ALDH1B1, ALDH9A1, ALDH7A1, CARNS1, CNDP2, CNDP1, P4HA2, P4HA1, P4HA3, GOT1, GOT2, HOGA1, MTAP, SAT1, SAT2, FAR2, ALDH8A1, FAR1, SMOX, PAOX, DHPS, NAGS, ABHD14A-ACY1, ACY1, CKM, CKMT2, CKB, CKMT1A, CKMT1B, SARDH, MAOB, MAOA, DAO